One subsystem of Path2Models BMID000000142406, a genome-scale metabolic model of Escherichia coli (strain ATCC 33849 / DSM 4235 / NCIB 12045 / K12 / DH1): 10 reactions and 15 genes.
The model assigns no subsystems; reactions are grouped by the KEGG pathway of their KEGG reaction, so a group may be only a fragment of its pathway. Arrows are two-way because the pipeline did not curate directions.

- ATP + 5-phosphoribosyl diphosphate ⇌ diphosphate(3-) + 1-(5-phospho-D-ribosyl)-ATP in the intracellular. 1-(5-phospho-D-ribosyl)-ATP:diphosphate phospho-alpha-D-ribosyl-transferase (EC 2.4.2.17), encoded by EcDH1_1638 or MetaCyc_GJMW_1675_MONOMER. KEGG R01071.
- H(+) + diphosphate(3-) + 1-(5-phosphoribosyl)-5'-AMP ⇌ 1-(5-phospho-D-ribosyl)-ATP + H2O in the intracellular. Phosphoribosyl-ATP pyrophosphohydrolase (EC 3.6.1.31), encoded by EcDH1_1631 or MetaCyc_GJMW_1668_MONOMER. KEGG R04035.
- 3-(imidazol-4-yl)-2-oxopropyl phosphate(2-) + L-glutamate ⇌ L-histidinol phosphate(1-) + 2-oxoglutarate in the intracellular. 5-Amino-2-oxopentanoate:2-oxoglutarate aminotransferase (EC 2.6.1.9), encoded by EcDH1_1636 or MetaCyc_GJMW_1673_MONOMER. KEGG R03243.
- L-histidinol(1+) + phosphate ⇌ L-histidinol phosphate(1-) + H2O in the intracellular. L-Histidinol-phosphate phosphohydrolase (EC 3.1.3.15), encoded by EcDH1_1635 or MetaCyc_GJMW_1672_MONOMER. KEGG R03013.
- 3-(imidazol-4-yl)-2-oxopropyl phosphate(2-) + H2O ⇌ D-erythro-1-(imidazol-4-yl)glycerol 3-phosphate(2-) in the intracellular. D-erythro-1-(Imidazol-4-yl)glycerol 3-phosphate hydro-lyase (EC 4.2.1.19), encoded by EcDH1_1635 or MetaCyc_GJMW_1672_MONOMER. KEGG R03457.
- H(+) + D-erythro-1-(imidazol-4-yl)glycerol 3-phosphate(2-) + 5-amino-1-(5-phospho-D-ribosyl)imidazole-4-carboxamide(2-) + L-glutamate ⇌ 5-[(5-phospho-1-deoxy-D-ribulos-1-ylimino)methylamino]-1-(5-phospho-D-ribosyl)imidazole-4-carboxamide + L-glutamine zwitterion in the intracellular. R04558 (EC 2.4.2.-, 4.1.3.-), encoded by EcDH1_1632 or EcDH1_1634 or MetaCyc_GJMW_1671_MONOMER. KEGG R04558.
- 1-(5-phospho-D-ribosyl)-5-[(5-phospho-D-ribosylamino)methylideneamino]imidazole-4-carboxamide(4-) ⇌ 5-[(5-phospho-1-deoxy-D-ribulos-1-ylimino)methylamino]-1-(5-phospho-D-ribosyl)imidazole-4-carboxamide in the intracellular. N-(5'-Phospho-D-ribosylformimino)-5-amino-1- (5''-phospho-D-ribosyl)-4-imidazolecarboxamide ketol-isomerase (EC 5.3.1.16), encoded by EcDH1_1633 or MetaCyc_GJMW_1670_MONOMER. KEGG R04640.
- 1-(5-phospho-D-ribosyl)-5-[(5-phospho-D-ribosylamino)methylideneamino]imidazole-4-carboxamide(4-) ⇌ 1-(5-phosphoribosyl)-5'-AMP + H2O in the intracellular. 1-(5-phospho-D-ribosyl)-AMP 1,6-hydrolase (EC 3.5.4.19), encoded by EcDH1_1631 or MetaCyc_GJMW_1668_MONOMER. KEGG R04037.
- H2O + L-histidinal + NAD(+) ⇌ 2 H(+) + NADH(2-) + L-histidine zwitterion in the intracellular. L-histidinal:NAD+ oxidoreductase (EC 1.1.1.23), encoded by EcDH1_1637 or MetaCyc_GJMW_1674_MONOMER. KEGG R01163.
- H(+) + NADH(2-) + L-histidinal ⇌ L-histidinol(1+) + NAD(+) in the intracellular. L-Histidinol:NAD+ oxidoreductase (EC 1.1.1.23), encoded by EcDH1_1637 or MetaCyc_GJMW_1674_MONOMER. KEGG R03012.

Genes: EcDH1_1638, MetaCyc_GJMW_1675_MONOMER, EcDH1_1637, MetaCyc_GJMW_1674_MONOMER, EcDH1_1635, MetaCyc_GJMW_1672_MONOMER, EcDH1_1636, MetaCyc_GJMW_1673_MONOMER, EcDH1_1633, MetaCyc_GJMW_1670_MONOMER, EcDH1_1631, MetaCyc_GJMW_1668_MONOMER, EcDH1_1632, EcDH1_1634, MetaCyc_GJMW_1671_MONOMER

Subsystem: Histidine metabolism